Exchange and demand reactions in an organism or community that the file does not name
Subsystem of ModelinRefCondition_dgdg180_c (bgoli/cbmpy-dev), a genome-scale metabolic model of an organism or community that the file does not name. It holds 61 reactions.

Boundary reactions, cytosol, both ways: DNA; Cyanophycin (multi-Larginyl-poli [L--aspartic acid]) polimer (n); Growing PHB granule; N1-(alpha-D-ribosyl)-5,6-dimethylbenzimidazole.
Boundary reactions, extracellular space, both ways: Phosphate; Fe3+; potassium; Sulfate; H2O; Cu2+; Fe2+; magnesium; Bicarbonate; O2; Sodium; Mn2+; Molybdate; Nitrate; nickel; Calcium; Co2+; H+; Zinc.
Boundary reactions, extracellular space, leaves the system: L-Alanine; L-Glutamate; L-Lysine; Glycine; Ammonium; L-Malate; Succinate; Spermidine; L-Histidine; Cyanate; H2; Pyruvate; L-Leucine; Acetate; Citrate; L-Serine; L-Glutamine; butane-2,3-diol; Putrescine; L-Arginine; D-Glucose; Fumarate; L-Proline; Ethanol; Urea; D-Fructose; CO2; Carbon monoxide; Sucrose; 2-Oxoglutarate; 2-(beta-D-Glucosyl)-sn-glycerol.
Boundary reactions, cytosol, leaves the system: Digalactosyl-diacylglycerol(n-C18_0); Glycogen; 5-Methylthio-5-deoxy-D-ribulose 1-phosphate; PHB granule; DNA 5-methylcytosine; Cyanophycin (multi-Larginyl-poli [L--aspartic acid]) polimer (n+2).
Boundary reactions, extracellular space, enters the system: Photon.